One subsystem of BY (cumbof/muODE), a genome-scale metabolic model of an organism or community that the file does not name: 5 reactions and 6 genes.

reaction | equation | compartment | EC | gene rule | PMID
L-methionine methanethiol-lyase (deaminating;2-oxobutanoate-forming) | H2O + L-Methionine → NH3 + MTTL + 2-Oxobutyrate | cytosol | 4.4.1.11 | CM170637_1_4583 or CM170637_1_4823 | -
Selenomethionine methanethiol-lyase (deaminating) | H2O + Selenomethionine ⇌ NH3 + 2-Oxobutyrate + Methaneselenol | cytosol | 4.4.1.1, 4.4.1.28 | CM170637_1_2295 or CM170637_1_3206 or CM170637_1_4472 or CM170637_1_4583 or CM170637_1_4823 or CM170637_1_4991 | -
L-methionine methanethiol-lyase | L-Methionine ⇌ MTTL + 2-Aminobut-2-enoate | cytosol | 4.4.1.11 | CM170637_1_4583 or CM170637_1_4823 | -
2-Aminobut-2-enoate aminohydrolase (spontaneous) | H2O + 2-Aminobut-2-enoate → NH3 + 2-Oxobutyrate | cytosol | 4.4.1.1, 4.4.1.28 | CM170637_1_2295 or CM170637_1_3206 or CM170637_1_4472 or CM170637_1_4583 or CM170637_1_4823 or CM170637_1_4991 | -
2-iminopropanoate deaminase | H2O + 2-iminiopropanoate → Pyruvate + NH3 | cytosol | 3.5.99.10 | - | -

Subsystem: L-methionine degradation II